superpathway of histidine, purine, and pyrimidine biosynthesis in an organism or community that the file does not name
Subsystem of List of metabolite (bioasp/meneco), a genome-scale metabolic model of an organism or community that the file does not name. It holds 9 reactions.
The model file names no subsystems; reactions are grouped by the subsystem or pathway that their identifiers have in BiGG, VMH, KEGG or MetaCyc, so a group may be only a fragment of its pathway.

reaction | equation | compartment | EC | gene rule | PMID
OROTPDECARB-RXN: Orotidine-5'-phosphate carboxy-lyase | H+ + Orotidylic acid → CO2 + UMP | COO | - | - | -
RXN-12002: ATP:nucleoside-phosphate phosphotransferase | ATP + UMP → ADP + UDP | COO | - | - | -
DIHYDROOROT-RXN: (S)-Dihydroorotate amidohydrolase | H2O + S-Dihydroorotate ⇌ H+ + N-Carbamoyl-L-aspartate | COO | - | - | -
ASPCARBTRANS-RXN: Carbamoyl-phosphate:L-aspartate carbamoyltransferase | Carbamoylphosphate + L-Aspartate ⇌ Phosphate + H+ + N-Carbamoyl-L-aspartate | COO | - | - | -
RXN0-6491: dihydoorotic acid dehydrogenase (quinone8) | S-Dihydroorotate + |Ubiquinones| → |Ubiquinols| + Orotate | COO | - | - | -
OROPRIBTRANS-RXN: Orotidine-5'-phosphate:pyrophosphate phosphoribosyltransferase | PPi + Orotidylic acid ⇌ PRPP + Orotate | COO | - | - | -
PRPPSYN-RXN: ATP:D-ribose-5-phosphate pyrophosphotransferase | ATP + |RIBOSE-5P| ⇌ H+ + AMP + PRPP | COO | - | - | -
UDPKIN-RXN: ATP:nucleoside-diphosphate phosphatransferase | ATP + UDP → UTP + ADP | COO | - | - | -
CTPSYN-RXN: UTP:ammonia ligase(ADP-forming) | H2O + UTP + ATP + L-Glutamine → Phosphate + 2 H+ + ADP + L-Glutamate + CTP | COO | - | - | -